Pathway: Glycolysis / Gluconeogenesis - Rhodococcus sp. JVH1
KEGG pathway rhoj00010
Organism: Rhodococcus sp. JVH1 (Prokaryotes > Bacteria > Actinomycetota > Rhodococcus)
Derived from the reference map by orthology, which does not show that the pathway is active here.
Only part of this genome's gene assignments is listed here.
Class: Metabolism > Carbohydrate metabolism

## Glycolysis (Embden-Meyerhof pathway), glucose => pyruvate (module M00001, complete in this genome)
1) alpha-D-Glucose => alpha-D-Glucose 6-phosphate. ATP + alpha-D-Glucose <=> ADP + alpha-D-Glucose 6-phosphate (R01786, EC 2.7.1.2). Catalysed by glucokinase: JVH1_10380, JVH1_32145. Alternatively: Polyphosphate + alpha-D-Glucose <=> Polyphosphate + alpha-D-Glucose 6-phosphate (R02189, EC 2.7.1.63). Catalysed by polyphosphate glucokinase: ppgK (JVH1_01865).
2) alpha-D-Glucose 6-phosphate <=> D-Fructose 6-phosphate (R13199, EC 5.3.1.9). Catalysed by glucose-6-phosphate isomerase: pgi (JVH1_02625), pgi (JVH1_08495).
3) D-Fructose 6-phosphate => D-Fructose 1,6-bisphosphate. ATP + D-Fructose 6-phosphate <=> ADP + D-Fructose 1,6-bisphosphate (R00756, EC 2.7.1.11). Catalysed by 6-phosphofructokinase 2: JVH1_37330; ATP-dependent phosphofructokinase / diphosphate-dependent phosphofructokinase: JVH1_03900.
4) D-Fructose 1,6-bisphosphate <=> Glycerone phosphate + D-Glyceraldehyde 3-phosphate (R01068, EC 4.1.2.13). Catalysed by fructose-bisphosphate aldolase, class II: fbaA (JVH1_08710).
5) Glycerone phosphate <=> D-Glyceraldehyde 3-phosphate. D-Glyceraldehyde 3-phosphate <=> Glycerone phosphate (R01015, EC 5.3.1.1). Catalysed by triosephosphate isomerase (TIM): tpiA (JVH1_00590).
6) D-Glyceraldehyde 3-phosphate <=> 3-Phospho-D-glyceroyl phosphate. D-Glyceraldehyde 3-phosphate + Orthophosphate + NAD+ <=> 3-Phospho-D-glyceroyl phosphate + NADH + H+ (R01061, EC 1.2.1.12). Catalysed by glyceraldehyde 3-phosphate dehydrogenase (phosphorylating): JVH1_19895.
7) 3-Phospho-D-glyceroyl phosphate <=> 3-Phospho-D-glycerate. ATP + 3-Phospho-D-glycerate <=> ADP + 3-Phospho-D-glyceroyl phosphate (R01512, EC 2.7.2.3). Catalysed by phosphoglycerate kinase: pgk (JVH1_00595).
8) 3-Phospho-D-glycerate <=> 2-Phospho-D-glycerate. 2-Phospho-D-glycerate <=> 3-Phospho-D-glycerate (R01518, EC 5.4.2.11). Catalysed by 2,3-bisphosphoglycerate-dependent phosphoglycerate mutase: JVH1_26925.
9) 2-Phospho-D-glycerate <=> Phosphoenolpyruvate. 2-Phospho-D-glycerate <=> Phosphoenolpyruvate + H2O (R00658, EC 4.2.1.11). Catalysed by enolase 1/2/3: eno (JVH1_07495).
10) Phosphoenolpyruvate => Pyruvate. ATP + Pyruvate <=> ADP + Phosphoenolpyruvate (R00200, EC 2.7.1.40). Catalysed by pyruvate kinase: pyk (JVH1_12270), pyk (JVH1_24340), pyk (JVH1_32700).

## Gluconeogenesis, oxaloacetate => fructose-6P (module M00003, complete in this genome)
1) Oxaloacetate => Phosphoenolpyruvate. GTP + Oxaloacetate <=> GDP + Phosphoenolpyruvate + CO2 (R00431, EC 4.1.1.32). Catalysed by phosphoenolpyruvate carboxykinase (GTP): JVH1_10405. Alternatively: ITP + Oxaloacetate <=> IDP + Phosphoenolpyruvate + CO2 (R00726, EC 4.1.1.32). Catalysed by phosphoenolpyruvate carboxykinase (GTP): JVH1_10405.
2) Phosphoenolpyruvate <=> 2-Phospho-D-glycerate. Reaction R00658 (eno), as in step 9 of module M00001.
3) 2-Phospho-D-glycerate <=> 3-Phospho-D-glycerate. Reaction R01518 (JVH1_26925), as in step 8 of module M00001.
4) 3-Phospho-D-glycerate <=> 3-Phospho-D-glyceroyl phosphate. Reaction R01512 (pgk), as in step 7 of module M00001.
5) 3-Phospho-D-glyceroyl phosphate <=> D-Glyceraldehyde 3-phosphate. Reaction R01061 (JVH1_19895), as in step 6 of module M00001.
6) D-Glyceraldehyde 3-phosphate <=> Glycerone phosphate. Reaction R01015 (tpiA), as in step 5 of module M00001.
7) Glycerone phosphate + D-Glyceraldehyde 3-phosphate <=> D-Fructose 1,6-bisphosphate. Reaction R01068 (fbaA), as in step 4 of module M00001.
8) D-Fructose 1,6-bisphosphate => D-Fructose 6-phosphate. D-Fructose 1,6-bisphosphate + H2O <=> D-Fructose 6-phosphate + Orthophosphate (R00762, EC 3.1.3.11). Catalysed by fructose-1,6-bisphosphatase II: glpX (JVH1_02650), glpX (JVH1_07025).

## Pyruvate oxidation, pyruvate => acetyl-CoA (module M00307, complete in this genome)
1) Pyruvate + Thiamin diphosphate => 2-(alpha-Hydroxyethyl)thiamine diphosphate. Pyruvate + Thiamin diphosphate <=> 2-(alpha-Hydroxyethyl)thiamine diphosphate + CO2 (R00014, EC 1.2.4.1). Catalysed by pyruvate dehydrogenase E1 component subunit alpha: pdhA (JVH1_37360); pyruvate dehydrogenase E1 component subunit beta: JVH1_37365; pyruvate dehydrogenase E1 component: JVH1_20880, aceE (JVH1_24335).
2) 2-(alpha-Hydroxyethyl)thiamine diphosphate + Enzyme N6-(lipoyl)lysine <=> [Dihydrolipoyllysine-residue acetyltransferase] S-acetyldihydrolipoyllysine + Thiamin diphosphate (R03270, EC 1.2.4.1). Catalysed by pyruvate dehydrogenase E1 component subunit alpha: pdhA; pyruvate dehydrogenase E1 component subunit beta: JVH1_37365; pyruvate dehydrogenase E1 component: JVH1_20880, aceE.
3) [Dihydrolipoyllysine-residue acetyltransferase] S-acetyldihydrolipoyllysine <=> Acetyl-CoA + Enzyme N6-(dihydrolipoyl)lysine. Acetyl-CoA + Enzyme N6-(dihydrolipoyl)lysine <=> CoA + [Dihydrolipoyllysine-residue acetyltransferase] S-acetyldihydrolipoyllysine (R02569, EC 2.3.1.12). Catalysed by pyruvate dehydrogenase E2 component (dihydrolipoyllysine-residue acetyltransferase): sucB (JVH1_31970), JVH1_37370.
Alternative to steps 1-3: Pyruvate => Acetyl-CoA. Pyruvate + CoA + NAD+ <=> Acetyl-CoA + CO2 + NADH + H+ (R00209, EC 1.2.1.104). Catalysed by pyruvate dehydrogenase E1 component subunit alpha: pdhA; pyruvate dehydrogenase E1 component subunit beta: JVH1_37365; pyruvate dehydrogenase E1 component: JVH1_20880, aceE; dihydrolipoyl dehydrogenase: lpdA (JVH1_20375), lpdA (JVH1_20730), lpdA (JVH1_22355), lpdA (JVH1_26575); pyruvate dehydrogenase E2 component (dihydrolipoyllysine-residue acetyltransferase): sucB, JVH1_37370.
4) Enzyme N6-(dihydrolipoyl)lysine <=> Enzyme N6-(lipoyl)lysine. Enzyme N6-(dihydrolipoyl)lysine + NAD+ <=> Enzyme N6-(lipoyl)lysine + NADH + H+ (R07618, EC 1.8.1.4). Catalysed by dihydrolipoyl dehydrogenase: lpdA.

## Further reactions
alpha-D-Glucose <=> beta-D-Glucose (R01602, EC 5.1.3.3). Catalysed by aldose 1-epimerase: JVH1_11335.
beta-D-Glucose => beta-D-Glucose 6-phosphate. ATP + beta-D-Glucose <=> ADP + beta-D-Glucose 6-phosphate (R01600, EC 2.7.1.2). Catalysed by glucokinase: JVH1_10380, JVH1_32145.
beta-D-Glucose => beta-D-Glucose 6-phosphate. Polyphosphate + beta-D-Glucose <=> Polyphosphate + beta-D-Glucose 6-phosphate (R02187, EC 2.7.1.63). Catalysed by polyphosphate glucokinase: ppgK.
alpha-D-Glucose 6-phosphate <=> beta-D-Glucose 6-phosphate (R02739, EC 5.3.1.9). Catalysed by glucose-6-phosphate isomerase: pgi.
alpha-D-Glucose 6-phosphate <=> beta-D-Fructose 6-phosphate (R02740, EC 5.3.1.9). Catalysed by glucose-6-phosphate isomerase: pgi.
D-Fructose 6-phosphate <=> D-Fructose 1,6-bisphosphate. Diphosphate + D-Fructose 6-phosphate <=> Orthophosphate + D-Fructose 1,6-bisphosphate (R00764, EC 2.7.1.90). Catalysed by ATP-dependent phosphofructokinase / diphosphate-dependent phosphofructokinase: JVH1_03900.
Pyruvate <=> Phosphoenolpyruvate. ATP + Pyruvate + H2O <=> AMP + Phosphoenolpyruvate + Orthophosphate (R00199, EC 2.7.9.2). Catalysed by pyruvate, water dikinase: ppsA (JVH1_37320).
Acetyl-CoA => Acetate. ATP + Acetate + CoA <=> ADP + Acetyl-CoA + Orthophosphate (R00229, EC 6.2.1.13). Catalysed by acetate---CoA ligase (ADP-forming): JVH1_20100.
Acetate => Acetyl-CoA. ATP + Acetate + CoA <=> AMP + Diphosphate + Acetyl-CoA (R00235, EC 6.2.1.1). Catalysed by acetyl-CoA synthetase: acsA (JVH1_37355).
Acetaldehyde <=> Acetate. Acetaldehyde + NAD+ + H2O <=> Acetate + NADH + H+ (R00710, EC 1.2.1.3). Catalysed by aldehyde dehydrogenase (NAD+): JVH1_10395.
Acetaldehyde <=> Acetate. Acetaldehyde + NADP+ + H2O <=> Acetate + NADPH + H+ (R00711, EC 1.2.1.5, 1.2.1.-). Catalysed by aldehyde dehydrogenase (NAD(P)+): JVH1_28700; aldehyde dehydrogenase: adh (JVH1_05915).
Ethanol <=> Acetaldehyde. Ethanol + NADP+ <=> Acetaldehyde + NADPH + H+ (R00746, EC 1.1.1.2). Catalysed by alcohol dehydrogenase (NADP+): JVH1_26680.
Ethanol <=> Acetaldehyde. Ethanol + NAD+ <=> Acetaldehyde + NADH + H+ (R00754, EC 1.1.1.1). Catalysed by alcohol dehydrogenase: JVH1_35260.
D-Glucose 1-phosphate <=> alpha-D-Glucose 6-phosphate (R00959, EC 5.4.2.2). Catalysed by phosphoglucomutase: pgm (JVH1_04225).
D-Glucose => alpha-D-Glucose 6-phosphate. Protein N(pi)-phospho-L-histidine + D-Glucose <=> Protein histidine + alpha-D-Glucose 6-phosphate (R02738, EC 2.7.1.199). Catalysed by sugar PTS system EIIA component: JVH1_29580.
Salicin => Salicin 6-phosphate. Protein N(pi)-phospho-L-histidine + Salicin <=> Protein histidine + Salicin 6-phosphate (R04394, EC 2.7.1.-). Catalysed by sugar PTS system EIIA component: JVH1_29580.
Arbutin => Arbutin 6-phosphate. Protein N(pi)-phospho-L-histidine + Arbutin <=> Protein histidine + Arbutin 6-phosphate (R05132, EC 2.7.1.-). Catalysed by sugar PTS system EIIA component: JVH1_29580.

## Modules complete in this genome
Glycolysis, core module involving three-carbon compounds (M00002)
Gluconeogenesis, oxaloacetate => fructose-6P (M00003)
Glycolysis (Embden-Meyerhof pathway), glucose => pyruvate (M00001)
Pyruvate oxidation, pyruvate => acetyl-CoA (M00307)
